# Sulfur cycle - Bordetella pertussis CS
KEGG pathway bpc01320
Organism: Bordetella pertussis CS (Prokaryotes > Bacteria > Betaproteobacteria > Bordetella)
Genes are placed on KEGG's reference pathway by orthology. The organism may not use every step.
Class: Pathway map

Reactions
  Sulfate => Adenylyl sulfate. ATP + Sulfate <=> Diphosphate + Adenylyl sulfate (R00529, EC 2.7.7.4). Catalysed by sulfate adenylyltransferase subunit 2: cysD (BPTD_0966).
  Sulfite => Hydrogen sulfide. Hydrogen sulfide + 3 NADP+ + 3 H2O <=> Sulfite + 3 NADPH + 3 H+ (R00858, EC 1.8.1.2). Catalysed by sulfite reductase (NADPH) flavoprotein alpha-component: BPTD_1200; sulfite reductase (NADPH) hemoprotein beta-component: cysI (BPTD_3384).
  Thiosulfate => Tetrathionate. 2 Thiosulfate + 2 Ferricytochrome c <=> Tetrathionate + 2 Ferrocytochrome c (R00029, EC 1.8.2.2). Catalysed by thiosulfate dehydrogenase: BPTD_1561.
